Nitrogen metabolism in Staphylococcus saprophyticus subsp. saprophyticus ATCC 15305 = NCTC 7292
Subsystem of 342451.11 (emmamglass/PATHGENN), a genome-scale metabolic model of Staphylococcus saprophyticus subsp. saprophyticus ATCC 15305 = NCTC 7292. It holds 4 reactions and 9 genes.
The model file names no subsystems; reactions are grouped by the subsystem or pathway that their identifiers have in BiGG, VMH, KEGG or MetaCyc, so a group may be only a fragment of its pathway.
Identifiers like abut:Ami103574_14870 are KEGG genes, often of other species, which seem to stand in for this genome's matching genes.

- Ethylnitronate + O2 + FMNH2 + H+ <-> FMN + Acetaldehyde + Nitrite + H2O in the cytosol. ethylnitronate:oxygen 2-oxidoreductase (nitrite-forming) (EC 1.13.12.16), encoded by abut:Ami103574_14870 or amic:Ami3637_09295 or ssp:SSP1854.
- 3 NADH + 4 H+ + Nitrite -> NH4OH + H2O + 3 NAD in the cytosol. ammonium-hydroxide:NADP+ oxidoreductase (EC 1.7.1.4), encoded by psyt:DSAG12_01131 or tma:TM0754.
- Carbamate + ATP <-> ADP + Carbamoylphosphate in the cytosol. ATP:carbamate phosphotransferase (EC 2.7.2.2), encoded by ssp:SSP1570 or haxi:HAALTHF_04080n or ssp:SSP1569.
- N2 + 16 H2O + 16 ATP + 8 Reducedferredoxin <-> H2 + 16 ADP + 16 Phosphate + 2 NH3 + 6 H+ + 8 Oxidizedferredoxin in the cytosol. reduced ferredoxin:dinitrogen oxidoreductase (ATP-hydrolysing) (EC 1.18.6.1), encoded by metf:CFE53_03355.

Genes: abut:Ami103574_14870, amic:Ami3637_09295, ssp:SSP1854, ssp:SSP1570, haxi:HAALTHF_04080n, ssp:SSP1569, psyt:DSAG12_01131, tma:TM0754, metf:CFE53_03355